De Novo Triacylglycerol Biosynthesis TG(24:0/14:0/16:1(9Z)) (PW155271)

Organism: Bos taurus
Category: Metabolic
Propagated by homology from PW020949

Summary
A triglyceride (TG, triacylglycerol, TAG, or triacylglyceride) is an ester derived from glycerol and three fatty acids. Triglycerides are the main constituents of body fat in humans and other animals, as well as vegetable fat. They are also present in the blood to enable the bidirectional transference of adipose fat and blood glucose from the liver, and are a major component of human skin oils. (Wikipedia) De novo biosynthesis of triglycerides is also known as the phosphatidic acid pathway, and it is mainly associated with the liver and adipose tissue. All membrane-localized enzymes are coloured dark green in the image. First, dihydroxyacetone phosphate (or glycerone phosphate) from glycolysis is used by the cytosolic enzyme glycerol-3-phosphate dehydrogenase [NAD(+)] to synthesize sn-glycerol 3-phosphate. Second, the mitochondrial outer membrane enzyme glycerol-3-phosphate acyltransferase esterifies an acyl-group to the sn-1 position of sn-glycerol 3-phosphate to form 1-acyl-sn-glycerol 3-phosphate (lysophosphatidic acid or LPA). The next three steps are localized to the endoplasmic reticulum membrane. The enzyme 1-acyl-sn-glycerol-3-phosphate acyltransferase converts LPA into phosphatidic acid (1,2-diacyl-sn-glycerol 3-phosphate) by esterifying an acyl-group to the sn-2 position of the glycerol backbone. Next, magnesium-dependent phosphatidate phosphatase catalyzes the conversion of phosphatidic acid into diacylglycerol. Last, the enzyme diacylglycerol O-acyltransferase synthesizes triacylglycerol from diacylglycerol and a fatty acyl-CoA.

Reactions among these elements
1. Dihydroxyacetone phosphate + NADH => Glycerol 3-phosphate + NAD; catalysed by Glycerol-3-phosphate dehydrogenase [NAD(+)], cytoplasmic (GPD1)
2. Tetracosanoyl-CoA   + Glycerol 3-phosphate => Coenzyme A + LysoPA(24:0/0:0); catalysed by Glycerol-3-phosphate acyltransferase (GNPAT)
3. LysoPA(24:0/0:0) + Tetradecanoyl-CoA  => Coenzyme A + PA(24:0/14:0); catalysed by 1-Acyl-sn-glycerol-3-phosphate acyltransferase
4. PA(24:0/14:0) + Water => DG(24:0/14:0/0:0) + Phosphate; catalysed by Phosphatidate phosphatase
5. DG(24:0/14:0/0:0) + Palmitoleyl-CoA => TG(24:0/14:0/16:1(9Z)) + Coenzyme A; catalysed by Diacylglycerol O-acyltransferase

Proteins
Glycerol-3-phosphate dehydrogenase [NAD(+)], cytoplasmic (GPD1, Q5EA88); Glycerol-3-phosphate dehydrogenase [NAD(+)], cytoplasmic (GPD1, Q2HJE6); Glycerol-3-phosphate acyltransferase; 1-acyl-sn-glycerol-3-phosphate acyltransferase

Genes in the diagram
GPAM, AGPAT1, LPIN1, DGAT1

Metabolites
Coenzyme A; DG(24:0/14:0/0:0); Dihydroxyacetone phosphate; Glycerol 3-phosphate; Hydrogen Ion; LysoPA(24:0/0:0); NAD; NADH; PA(24:0/14:0); Palmitoleyl-CoA; Phosphate; Tetracosanoyl-CoA  ; Tetradecanoyl-CoA ; TG(24:0/14:0/16:1(9Z)); Water